Phosphatidate phosphatase LPIN1 (gene LPIN1, UniProt Q14693, HMDBP11805, locus 2p25.1); also called Lipin-1 (part 63 of 86)

Organism: Homo sapiens

Pathways
De Novo Triacylglycerol Biosynthesis TG(24:0/18:3(6Z,9Z,12Z)/18:3(6Z,9Z,12Z)) (SMP20418); De Novo Triacylglycerol Biosynthesis TG(24:0/18:3(6Z,9Z,12Z)/18:3(9Z,12Z,15Z)) (SMP20423); De Novo Triacylglycerol Biosynthesis TG(24:0/18:3(6Z,9Z,12Z)/18:4(6Z,9Z,12Z,15Z)) (SMP20424); De Novo Triacylglycerol Biosynthesis TG(24:0/18:3(6Z,9Z,12Z)/20:1(11Z)) (SMP20413); De Novo Triacylglycerol Biosynthesis TG(24:0/18:3(6Z,9Z,12Z)/20:2(11Z,14Z)) (SMP36985); De Novo Triacylglycerol Biosynthesis TG(24:0/18:3(6Z,9Z,12Z)/20:3(5Z,8Z,11Z)) (SMP20414); De Novo Triacylglycerol Biosynthesis TG(24:0/18:3(6Z,9Z,12Z)/20:3(8Z,11Z,14Z)) (SMP36986); De Novo Triacylglycerol Biosynthesis TG(24:0/18:3(6Z,9Z,12Z)/20:4(5Z,8Z,11Z,14Z)) (SMP20419); De Novo Triacylglycerol Biosynthesis TG(24:0/18:3(6Z,9Z,12Z)/20:4(8Z,11Z,14Z,17Z)) (SMP20425); De Novo Triacylglycerol Biosynthesis TG(24:0/18:3(6Z,9Z,12Z)/20:5(5Z,8Z,11Z,14Z,17Z)) (SMP20426); De Novo Triacylglycerol Biosynthesis TG(24:0/18:3(6Z,9Z,12Z)/22:1(13Z)) (SMP20415); De Novo Triacylglycerol Biosynthesis TG(24:0/18:3(6Z,9Z,12Z)/22:2(13Z,16Z)) (SMP20420); De Novo Triacylglycerol Biosynthesis TG(24:0/18:3(6Z,9Z,12Z)/22:4(7Z,10Z,13Z,16Z)) (SMP20421); De Novo Triacylglycerol Biosynthesis TG(24:0/18:3(6Z,9Z,12Z)/22:5(4Z,7Z,10Z,13Z,16Z)) (SMP20422); De Novo Triacylglycerol Biosynthesis TG(24:0/18:3(6Z,9Z,12Z)/22:5(7Z,10Z,13Z,16Z,19Z)) (SMP20427); De Novo Triacylglycerol Biosynthesis TG(24:0/18:3(6Z,9Z,12Z)/22:6(4Z,7Z,10Z,13Z,16Z,19Z)) (SMP20428); De Novo Triacylglycerol Biosynthesis TG(24:0/18:3(6Z,9Z,12Z)/24:0) (SMP20408); De Novo Triacylglycerol Biosynthesis TG(24:0/18:3(6Z,9Z,12Z)/24:1(15Z)) (SMP20416); De Novo Triacylglycerol Biosynthesis TG(24:0/18:3(9Z,12Z,15Z)/14:1(9Z)) (SMP20514); De Novo Triacylglycerol Biosynthesis TG(24:0/18:3(9Z,12Z,15Z)/16:1(9Z)) (SMP20515); De Novo Triacylglycerol Biosynthesis TG(24:0/18:3(9Z,12Z,15Z)/18:1(11Z)) (SMP20516); De Novo Triacylglycerol Biosynthesis TG(24:0/18:3(9Z,12Z,15Z)/18:1(9Z)) (SMP20517); De Novo Triacylglycerol Biosynthesis TG(24:0/18:3(9Z,12Z,15Z)/18:2(9Z,12Z)) (SMP20522); De Novo Triacylglycerol Biosynthesis TG(24:0/18:3(9Z,12Z,15Z)/18:3(6Z,9Z,12Z)) (SMP20523); De Novo Triacylglycerol Biosynthesis TG(24:0/18:3(9Z,12Z,15Z)/18:3(9Z,12Z,15Z)) (SMP20528); De Novo Triacylglycerol Biosynthesis TG(24:0/18:3(9Z,12Z,15Z)/18:4(6Z,9Z,12Z,15Z)) (SMP20529); De Novo Triacylglycerol Biosynthesis TG(24:0/18:3(9Z,12Z,15Z)/20:1(11Z)) (SMP20518); De Novo Triacylglycerol Biosynthesis TG(24:0/18:3(9Z,12Z,15Z)/20:2(11Z,14Z)) (SMP36987); De Novo Triacylglycerol Biosynthesis TG(24:0/18:3(9Z,12Z,15Z)/20:3(5Z,8Z,11Z)) (SMP20519); De Novo Triacylglycerol Biosynthesis TG(24:0/18:3(9Z,12Z,15Z)/20:3(8Z,11Z,14Z)) (SMP36988); De Novo Triacylglycerol Biosynthesis TG(24:0/18:3(9Z,12Z,15Z)/20:4(5Z,8Z,11Z,14Z)) (SMP20524); De Novo Triacylglycerol Biosynthesis TG(24:0/18:3(9Z,12Z,15Z)/20:4(8Z,11Z,14Z,17Z)) (SMP20530); De Novo Triacylglycerol Biosynthesis TG(24:0/18:3(9Z,12Z,15Z)/20:5(5Z,8Z,11Z,14Z,17Z)) (SMP20531); De Novo Triacylglycerol Biosynthesis TG(24:0/18:3(9Z,12Z,15Z)/22:1(13Z)) (SMP20520); De Novo Triacylglycerol Biosynthesis TG(24:0/18:3(9Z,12Z,15Z)/22:2(13Z,16Z)) (SMP20525); De Novo Triacylglycerol Biosynthesis TG(24:0/18:3(9Z,12Z,15Z)/22:4(7Z,10Z,13Z,16Z)) (SMP20526); De Novo Triacylglycerol Biosynthesis TG(24:0/18:3(9Z,12Z,15Z)/22:5(4Z,7Z,10Z,13Z,16Z)) (SMP20527); De Novo Triacylglycerol Biosynthesis TG(24:0/18:3(9Z,12Z,15Z)/22:5(7Z,10Z,13Z,16Z,19Z)) (SMP20532); De Novo Triacylglycerol Biosynthesis TG(24:0/18:3(9Z,12Z,15Z)/22:6(4Z,7Z,10Z,13Z,16Z,19Z)) (SMP20533); De Novo Triacylglycerol Biosynthesis TG(24:0/18:3(9Z,12Z,15Z)/24:0) (SMP20513); De Novo Triacylglycerol Biosynthesis TG(24:0/18:3(9Z,12Z,15Z)/24:1(15Z)) (SMP20521); De Novo Triacylglycerol Biosynthesis TG(24:0/18:4(6Z,9Z,12Z,15Z)/14:1(9Z)) (SMP20535); De Novo Triacylglycerol Biosynthesis TG(24:0/18:4(6Z,9Z,12Z,15Z)/16:1(9Z)) (SMP20536); De Novo Triacylglycerol Biosynthesis TG(24:0/18:4(6Z,9Z,12Z,15Z)/18:1(11Z)) (SMP20537); De Novo Triacylglycerol Biosynthesis TG(24:0/18:4(6Z,9Z,12Z,15Z)/18:1(9Z)) (SMP20538); De Novo Triacylglycerol Biosynthesis TG(24:0/18:4(6Z,9Z,12Z,15Z)/18:2(9Z,12Z)) (SMP20543); De Novo Triacylglycerol Biosynthesis TG(24:0/18:4(6Z,9Z,12Z,15Z)/18:3(6Z,9Z,12Z)) (SMP20544); De Novo Triacylglycerol Biosynthesis TG(24:0/18:4(6Z,9Z,12Z,15Z)/18:3(9Z,12Z,15Z)) (SMP20549); De Novo Triacylglycerol Biosynthesis TG(24:0/18:4(6Z,9Z,12Z,15Z)/18:4(6Z,9Z,12Z,15Z)) (SMP20550); De Novo Triacylglycerol Biosynthesis TG(24:0/18:4(6Z,9Z,12Z,15Z)/20:1(11Z)) (SMP20539); De Novo Triacylglycerol Biosynthesis TG(24:0/18:4(6Z,9Z,12Z,15Z)/20:2(11Z,14Z)) (SMP36989); De Novo Triacylglycerol Biosynthesis TG(24:0/18:4(6Z,9Z,12Z,15Z)/20:3(5Z,8Z,11Z)) (SMP20540); De Novo Triacylglycerol Biosynthesis TG(24:0/18:4(6Z,9Z,12Z,15Z)/20:3(8Z,11Z,14Z)) (SMP36990); De Novo Triacylglycerol Biosynthesis TG(24:0/18:4(6Z,9Z,12Z,15Z)/20:4(5Z,8Z,11Z,14Z)) (SMP20545); De Novo Triacylglycerol Biosynthesis TG(24:0/18:4(6Z,9Z,12Z,15Z)/20:4(8Z,11Z,14Z,17Z)) (SMP20551); De Novo Triacylglycerol Biosynthesis TG(24:0/18:4(6Z,9Z,12Z,15Z)/20:5(5Z,8Z,11Z,14Z,17Z)) (SMP20552); De Novo Triacylglycerol Biosynthesis TG(24:0/18:4(6Z,9Z,12Z,15Z)/22:1(13Z)) (SMP20541); De Novo Triacylglycerol Biosynthesis TG(24:0/18:4(6Z,9Z,12Z,15Z)/22:2(13Z,16Z)) (SMP20546); De Novo Triacylglycerol Biosynthesis TG(24:0/18:4(6Z,9Z,12Z,15Z)/22:4(7Z,10Z,13Z,16Z)) (SMP20547); De Novo Triacylglycerol Biosynthesis TG(24:0/18:4(6Z,9Z,12Z,15Z)/22:5(4Z,7Z,10Z,13Z,16Z)) (SMP20548); De Novo Triacylglycerol Biosynthesis TG(24:0/18:4(6Z,9Z,12Z,15Z)/22:5(7Z,10Z,13Z,16Z,19Z)) (SMP20553); De Novo Triacylglycerol Biosynthesis TG(24:0/18:4(6Z,9Z,12Z,15Z)/22:6(4Z,7Z,10Z,13Z,16Z,19Z)) (SMP20554); De Novo Triacylglycerol Biosynthesis TG(24:0/18:4(6Z,9Z,12Z,15Z)/24:0) (SMP20534); De Novo Triacylglycerol Biosynthesis TG(24:0/18:4(6Z,9Z,12Z,15Z)/24:1(15Z)) (SMP20542); De Novo Triacylglycerol Biosynthesis TG(24:0/20:0/14:1(9Z)) (SMP20157); De Novo Triacylglycerol Biosynthesis TG(24:0/20:0/16:1(9Z)) (SMP20158); De Novo Triacylglycerol Biosynthesis TG(24:0/20:0/18:1(11Z)) (SMP20159); De Novo Triacylglycerol Biosynthesis TG(24:0/20:0/18:1(9Z)) (SMP20160); De Novo Triacylglycerol Biosynthesis TG(24:0/20:0/18:2(9Z,12Z)) (SMP20165); De Novo Triacylglycerol Biosynthesis TG(24:0/20:0/18:3(6Z,9Z,12Z)) (SMP20166); De Novo Triacylglycerol Biosynthesis TG(24:0/20:0/18:3(9Z,12Z,15Z)) (SMP20171); De Novo Triacylglycerol Biosynthesis TG(24:0/20:0/18:4(6Z,9Z,12Z,15Z)) (SMP20172); De Novo Triacylglycerol Biosynthesis TG(24:0/20:0/20:1(11Z)) (SMP20161); De Novo Triacylglycerol Biosynthesis TG(24:0/20:0/20:2(11Z,14Z)) (SMP36991); De Novo Triacylglycerol Biosynthesis TG(24:0/20:0/20:3(5Z,8Z,11Z)) (SMP20162); De Novo Triacylglycerol Biosynthesis TG(24:0/20:0/20:3(8Z,11Z,14Z)) (SMP36992); De Novo Triacylglycerol Biosynthesis TG(24:0/20:0/20:4(5Z,8Z,11Z,14Z)) (SMP20167); De Novo Triacylglycerol Biosynthesis TG(24:0/20:0/20:4(8Z,11Z,14Z,17Z)) (SMP20173); De Novo Triacylglycerol Biosynthesis TG(24:0/20:0/20:5(5Z,8Z,11Z,14Z,17Z)) (SMP20174); De Novo Triacylglycerol Biosynthesis TG(24:0/20:0/22:1(13Z)) (SMP20163); De Novo Triacylglycerol Biosynthesis TG(24:0/20:0/22:2(13Z,16Z)) (SMP20168); De Novo Triacylglycerol Biosynthesis TG(24:0/20:0/22:4(7Z,10Z,13Z,16Z)) (SMP20169); De Novo Triacylglycerol Biosynthesis TG(24:0/20:0/22:5(4Z,7Z,10Z,13Z,16Z)) (SMP20170); De Novo Triacylglycerol Biosynthesis TG(24:0/20:0/22:5(7Z,10Z,13Z,16Z,19Z)) (SMP20175); De Novo Triacylglycerol Biosynthesis TG(24:0/20:0/22:6(4Z,7Z,10Z,13Z,16Z,19Z)) (SMP20176); De Novo Triacylglycerol Biosynthesis TG(24:0/20:0/24:0) (SMP20156); De Novo Triacylglycerol Biosynthesis TG(24:0/20:0/24:1(15Z)) (SMP20164); De Novo Triacylglycerol Biosynthesis TG(24:0/20:1(11Z)/14:1(9Z)) (SMP20304); De Novo Triacylglycerol Biosynthesis TG(24:0/20:1(11Z)/16:1(9Z)) (SMP20305); De Novo Triacylglycerol Biosynthesis TG(24:0/20:1(11Z)/18:1(11Z)) (SMP20306); De Novo Triacylglycerol Biosynthesis TG(24:0/20:1(11Z)/18:1(9Z)) (SMP20307); De Novo Triacylglycerol Biosynthesis TG(24:0/20:1(11Z)/18:2(9Z,12Z)) (SMP20312); De Novo Triacylglycerol Biosynthesis TG(24:0/20:1(11Z)/18:3(6Z,9Z,12Z)) (SMP20313); De Novo Triacylglycerol Biosynthesis TG(24:0/20:1(11Z)/18:3(9Z,12Z,15Z)) (SMP20318); De Novo Triacylglycerol Biosynthesis TG(24:0/20:1(11Z)/18:4(6Z,9Z,12Z,15Z)) (SMP20319); De Novo Triacylglycerol Biosynthesis TG(24:0/20:1(11Z)/20:1(11Z)) (SMP20308); De Novo Triacylglycerol Biosynthesis TG(24:0/20:1(11Z)/20:2(11Z,14Z)) (SMP36993); De Novo Triacylglycerol Biosynthesis TG(24:0/20:1(11Z)/20:3(5Z,8Z,11Z)) (SMP20309); De Novo Triacylglycerol Biosynthesis TG(24:0/20:1(11Z)/20:3(8Z,11Z,14Z)) (SMP36994); De Novo Triacylglycerol Biosynthesis TG(24:0/20:1(11Z)/20:4(5Z,8Z,11Z,14Z)) (SMP20314); De Novo Triacylglycerol Biosynthesis TG(24:0/20:1(11Z)/20:4(8Z,11Z,14Z,17Z)) (SMP20320); De Novo Triacylglycerol Biosynthesis TG(24:0/20:1(11Z)/20:5(5Z,8Z,11Z,14Z,17Z)) (SMP20321); De Novo Triacylglycerol Biosynthesis TG(24:0/20:1(11Z)/22:1(13Z)) (SMP20310); De Novo Triacylglycerol Biosynthesis TG(24:0/20:1(11Z)/22:2(13Z,16Z)) (SMP20315); De Novo Triacylglycerol Biosynthesis TG(24:0/20:1(11Z)/22:4(7Z,10Z,13Z,16Z)) (SMP20316); De Novo Triacylglycerol Biosynthesis TG(24:0/20:1(11Z)/22:5(4Z,7Z,10Z,13Z,16Z)) (SMP20317); De Novo Triacylglycerol Biosynthesis TG(24:0/20:1(11Z)/22:5(7Z,10Z,13Z,16Z,19Z)) (SMP20322); De Novo Triacylglycerol Biosynthesis TG(24:0/20:1(11Z)/22:6(4Z,7Z,10Z,13Z,16Z,19Z)) (SMP20323); De Novo Triacylglycerol Biosynthesis TG(24:0/20:1(11Z)/24:0) (SMP20303); De Novo Triacylglycerol Biosynthesis TG(24:0/20:1(11Z)/24:1(15Z)) (SMP20311); De Novo Triacylglycerol Biosynthesis TG(24:0/20:2(11Z,14Z)/14:1(9Z)) (SMP36995); De Novo Triacylglycerol Biosynthesis TG(24:0/20:2(11Z,14Z)/16:1(9Z)) (SMP36996); De Novo Triacylglycerol Biosynthesis TG(24:0/20:2(11Z,14Z)/18:1(11Z)) (SMP36997); De Novo Triacylglycerol Biosynthesis TG(24:0/20:2(11Z,14Z)/18:1(9Z)) (SMP36998); De Novo Triacylglycerol Biosynthesis TG(24:0/20:2(11Z,14Z)/18:2(9Z,12Z)) (SMP36999); De Novo Triacylglycerol Biosynthesis TG(24:0/20:2(11Z,14Z)/18:3(6Z,9Z,12Z)) (SMP37000); De Novo Triacylglycerol Biosynthesis TG(24:0/20:2(11Z,14Z)/18:3(9Z,12Z,15Z)) (SMP37001); De Novo Triacylglycerol Biosynthesis TG(24:0/20:2(11Z,14Z)/18:4(6Z,9Z,12Z,15Z)) (SMP37002); De Novo Triacylglycerol Biosynthesis TG(24:0/20:2(11Z,14Z)/20:1(11Z)) (SMP37003); De Novo Triacylglycerol Biosynthesis TG(24:0/20:2(11Z,14Z)/20:2(11Z,14Z)) (SMP37004); De Novo Triacylglycerol Biosynthesis TG(24:0/20:2(11Z,14Z)/20:3(5Z,8Z,11Z)) (SMP37005); De Novo Triacylglycerol Biosynthesis TG(24:0/20:2(11Z,14Z)/20:3(8Z,11Z,14Z)) (SMP37006); De Novo Triacylglycerol Biosynthesis TG(24:0/20:2(11Z,14Z)/20:4(5Z,8Z,11Z,14Z)) (SMP37007); De Novo Triacylglycerol Biosynthesis TG(24:0/20:2(11Z,14Z)/20:4(8Z,11Z,14Z,17Z)) (SMP37008); De Novo Triacylglycerol Biosynthesis TG(24:0/20:2(11Z,14Z)/20:5(5Z,8Z,11Z,14Z,17Z)) (SMP37009); De Novo Triacylglycerol Biosynthesis TG(24:0/20:2(11Z,14Z)/22:1(13Z)) (SMP37010); De Novo Triacylglycerol Biosynthesis TG(24:0/20:2(11Z,14Z)/22:2(13Z,16Z)) (SMP37011); De Novo Triacylglycerol Biosynthesis TG(24:0/20:2(11Z,14Z)/22:4(7Z,10Z,13Z,16Z)) (SMP37012); De Novo Triacylglycerol Biosynthesis TG(24:0/20:2(11Z,14Z)/22:5(4Z,7Z,10Z,13Z,16Z)) (SMP37013); De Novo Triacylglycerol Biosynthesis TG(24:0/20:2(11Z,14Z)/22:5(7Z,10Z,13Z,16Z,19Z)) (SMP37014); De Novo Triacylglycerol Biosynthesis TG(24:0/20:2(11Z,14Z)/22:6(4Z,7Z,10Z,13Z,16Z,19Z)) (SMP37015); De Novo Triacylglycerol Biosynthesis TG(24:0/20:2(11Z,14Z)/24:0) (SMP37016); De Novo Triacylglycerol Biosynthesis TG(24:0/20:2(11Z,14Z)/24:1(15Z)) (SMP37017); De Novo Triacylglycerol Biosynthesis TG(24:0/20:3(5Z,8Z,11Z)/14:1(9Z)) (SMP20325); De Novo Triacylglycerol Biosynthesis TG(24:0/20:3(5Z,8Z,11Z)/16:1(9Z)) (SMP20326); De Novo Triacylglycerol Biosynthesis TG(24:0/20:3(5Z,8Z,11Z)/18:1(11Z)) (SMP20327); De Novo Triacylglycerol Biosynthesis TG(24:0/20:3(5Z,8Z,11Z)/18:1(9Z)) (SMP20328); De Novo Triacylglycerol Biosynthesis TG(24:0/20:3(5Z,8Z,11Z)/18:2(9Z,12Z)) (SMP20333); De Novo Triacylglycerol Biosynthesis TG(24:0/20:3(5Z,8Z,11Z)/18:3(6Z,9Z,12Z)) (SMP20334); De Novo Triacylglycerol Biosynthesis TG(24:0/20:3(5Z,8Z,11Z)/18:3(9Z,12Z,15Z)) (SMP20339); De Novo Triacylglycerol Biosynthesis TG(24:0/20:3(5Z,8Z,11Z)/18:4(6Z,9Z,12Z,15Z)) (SMP20340); De Novo Triacylglycerol Biosynthesis TG(24:0/20:3(5Z,8Z,11Z)/20:1(11Z)) (SMP20329); De Novo Triacylglycerol Biosynthesis TG(24:0/20:3(5Z,8Z,11Z)/20:2(11Z,14Z)) (SMP37018); De Novo Triacylglycerol Biosynthesis TG(24:0/20:3(5Z,8Z,11Z)/20:3(5Z,8Z,11Z)) (SMP20330); De Novo Triacylglycerol Biosynthesis TG(24:0/20:3(5Z,8Z,11Z)/20:3(8Z,11Z,14Z)) (SMP37019); De Novo Triacylglycerol Biosynthesis TG(24:0/20:3(5Z,8Z,11Z)/20:4(5Z,8Z,11Z,14Z)) (SMP20335); De Novo Triacylglycerol Biosynthesis TG(24:0/20:3(5Z,8Z,11Z)/20:4(8Z,11Z,14Z,17Z)) (SMP20341); De Novo Triacylglycerol Biosynthesis TG(24:0/20:3(5Z,8Z,11Z)/20:5(5Z,8Z,11Z,14Z,17Z)) (SMP20342); De Novo Triacylglycerol Biosynthesis TG(24:0/20:3(5Z,8Z,11Z)/22:1(13Z)) (SMP20331); De Novo Triacylglycerol Biosynthesis TG(24:0/20:3(5Z,8Z,11Z)/22:2(13Z,16Z)) (SMP20336); De Novo Triacylglycerol Biosynthesis TG(24:0/20:3(5Z,8Z,11Z)/22:4(7Z,10Z,13Z,16Z)) (SMP20337); De Novo Triacylglycerol Biosynthesis TG(24:0/20:3(5Z,8Z,11Z)/22:5(4Z,7Z,10Z,13Z,16Z)) (SMP20338); De Novo Triacylglycerol Biosynthesis TG(24:0/20:3(5Z,8Z,11Z)/22:5(7Z,10Z,13Z,16Z,19Z)) (SMP20343); De Novo Triacylglycerol Biosynthesis TG(24:0/20:3(5Z,8Z,11Z)/22:6(4Z,7Z,10Z,13Z,16Z,19Z)) (SMP20344); De Novo Triacylglycerol Biosynthesis TG(24:0/20:3(5Z,8Z,11Z)/24:0) (SMP20324); De Novo Triacylglycerol Biosynthesis TG(24:0/20:3(5Z,8Z,11Z)/24:1(15Z)) (SMP20332); De Novo Triacylglycerol Biosynthesis TG(24:0/20:3(8Z,11Z,14Z)/14:1(9Z)) (SMP37020); De Novo Triacylglycerol Biosynthesis TG(24:0/20:3(8Z,11Z,14Z)/16:1(9Z)) (SMP37021); De Novo Triacylglycerol Biosynthesis TG(24:0/20:3(8Z,11Z,14Z)/18:1(11Z)) (SMP37022); De Novo Triacylglycerol Biosynthesis TG(24:0/20:3(8Z,11Z,14Z)/18:1(9Z)) (SMP37023); De Novo Triacylglycerol Biosynthesis TG(24:0/20:3(8Z,11Z,14Z)/18:2(9Z,12Z)) (SMP37024); De Novo Triacylglycerol Biosynthesis TG(24:0/20:3(8Z,11Z,14Z)/18:3(6Z,9Z,12Z)) (SMP37025); De Novo Triacylglycerol Biosynthesis TG(24:0/20:3(8Z,11Z,14Z)/18:3(9Z,12Z,15Z)) (SMP37026); De Novo Triacylglycerol Biosynthesis TG(24:0/20:3(8Z,11Z,14Z)/18:4(6Z,9Z,12Z,15Z)) (SMP37027); De Novo Triacylglycerol Biosynthesis TG(24:0/20:3(8Z,11Z,14Z)/20:1(11Z)) (SMP37028); De Novo Triacylglycerol Biosynthesis TG(24:0/20:3(8Z,11Z,14Z)/20:2(11Z,14Z)) (SMP37029); De Novo Triacylglycerol Biosynthesis TG(24:0/20:3(8Z,11Z,14Z)/20:3(5Z,8Z,11Z)) (SMP37030); De Novo Triacylglycerol Biosynthesis TG(24:0/20:3(8Z,11Z,14Z)/20:3(8Z,11Z,14Z)) (SMP37031); De Novo Triacylglycerol Biosynthesis TG(24:0/20:3(8Z,11Z,14Z)/20:4(5Z,8Z,11Z,14Z)) (SMP37032); De Novo Triacylglycerol Biosynthesis TG(24:0/20:3(8Z,11Z,14Z)/20:4(8Z,11Z,14Z,17Z)) (SMP37033); De Novo Triacylglycerol Biosynthesis TG(24:0/20:3(8Z,11Z,14Z)/20:5(5Z,8Z,11Z,14Z,17Z)) (SMP37034); De Novo Triacylglycerol Biosynthesis TG(24:0/20:3(8Z,11Z,14Z)/22:1(13Z)) (SMP37035); De Novo Triacylglycerol Biosynthesis TG(24:0/20:3(8Z,11Z,14Z)/22:2(13Z,16Z)) (SMP37036); De Novo Triacylglycerol Biosynthesis TG(24:0/20:3(8Z,11Z,14Z)/22:4(7Z,10Z,13Z,16Z)) (SMP37037); De Novo Triacylglycerol Biosynthesis TG(24:0/20:3(8Z,11Z,14Z)/22:5(4Z,7Z,10Z,13Z,16Z)) (SMP37038); De Novo Triacylglycerol Biosynthesis TG(24:0/20:3(8Z,11Z,14Z)/22:5(7Z,10Z,13Z,16Z,19Z)) (SMP37039); De Novo Triacylglycerol Biosynthesis TG(24:0/20:3(8Z,11Z,14Z)/22:6(4Z,7Z,10Z,13Z,16Z,19Z)) (SMP37040); De Novo Triacylglycerol Biosynthesis TG(24:0/20:3(8Z,11Z,14Z)/24:0) (SMP37041); De Novo Triacylglycerol Biosynthesis TG(24:0/20:3(8Z,11Z,14Z)/24:1(15Z)) (SMP37042); De Novo Triacylglycerol Biosynthesis TG(24:0/20:4(5Z,8Z,11Z,14Z)/14:1(9Z)) (SMP20430); De Novo Triacylglycerol Biosynthesis TG(24:0/20:4(5Z,8Z,11Z,14Z)/16:1(9Z)) (SMP20431); De Novo Triacylglycerol Biosynthesis TG(24:0/20:4(5Z,8Z,11Z,14Z)/18:1(11Z)) (SMP20432); De Novo Triacylglycerol Biosynthesis TG(24:0/20:4(5Z,8Z,11Z,14Z)/18:1(9Z)) (SMP20433); De Novo Triacylglycerol Biosynthesis TG(24:0/20:4(5Z,8Z,11Z,14Z)/18:2(9Z,12Z)) (SMP20438); De Novo Triacylglycerol Biosynthesis TG(24:0/20:4(5Z,8Z,11Z,14Z)/18:3(6Z,9Z,12Z)) (SMP20439); De Novo Triacylglycerol Biosynthesis TG(24:0/20:4(5Z,8Z,11Z,14Z)/18:3(9Z,12Z,15Z)) (SMP20444); De Novo Triacylglycerol Biosynthesis TG(24:0/20:4(5Z,8Z,11Z,14Z)/18:4(6Z,9Z,12Z,15Z)) (SMP20445); De Novo Triacylglycerol Biosynthesis TG(24:0/20:4(5Z,8Z,11Z,14Z)/20:1(11Z)) (SMP20434); De Novo Triacylglycerol Biosynthesis TG(24:0/20:4(5Z,8Z,11Z,14Z)/20:2(11Z,14Z)) (SMP37043); De Novo Triacylglycerol Biosynthesis TG(24:0/20:4(5Z,8Z,11Z,14Z)/20:3(5Z,8Z,11Z)) (SMP20435); De Novo Triacylglycerol Biosynthesis TG(24:0/20:4(5Z,8Z,11Z,14Z)/20:3(8Z,11Z,14Z)) (SMP37044); De Novo Triacylglycerol Biosynthesis TG(24:0/20:4(5Z,8Z,11Z,14Z)/20:4(5Z,8Z,11Z,14Z)) (SMP20440); De Novo Triacylglycerol Biosynthesis TG(24:0/20:4(5Z,8Z,11Z,14Z)/20:4(8Z,11Z,14Z,17Z)) (SMP20446); De Novo Triacylglycerol Biosynthesis TG(24:0/20:4(5Z,8Z,11Z,14Z)/20:5(5Z,8Z,11Z,14Z,17Z)) (SMP20447); De Novo Triacylglycerol Biosynthesis TG(24:0/20:4(5Z,8Z,11Z,14Z)/22:1(13Z)) (SMP20436); De Novo Triacylglycerol Biosynthesis TG(24:0/20:4(5Z,8Z,11Z,14Z)/22:2(13Z,16Z)) (SMP20441); De Novo Triacylglycerol Biosynthesis TG(24:0/20:4(5Z,8Z,11Z,14Z)/22:4(7Z,10Z,13Z,16Z)) (SMP20442); De Novo Triacylglycerol Biosynthesis TG(24:0/20:4(5Z,8Z,11Z,14Z)/22:5(4Z,7Z,10Z,13Z,16Z)) (SMP20443); De Novo Triacylglycerol Biosynthesis TG(24:0/20:4(5Z,8Z,11Z,14Z)/22:5(7Z,10Z,13Z,16Z,19Z)) (SMP20448); De Novo Triacylglycerol Biosynthesis TG(24:0/20:4(5Z,8Z,11Z,14Z)/22:6(4Z,7Z,10Z,13Z,16Z,19Z)) (SMP20449); De Novo Triacylglycerol Biosynthesis TG(24:0/20:4(5Z,8Z,11Z,14Z)/24:0) (SMP20429); De Novo Triacylglycerol Biosynthesis TG(24:0/20:4(5Z,8Z,11Z,14Z)/24:1(15Z)) (SMP20437); De Novo Triacylglycerol Biosynthesis TG(24:0/20:4(8Z,11Z,14Z,17Z)/14:1(9Z)) (SMP20556); De Novo Triacylglycerol Biosynthesis TG(24:0/20:4(8Z,11Z,14Z,17Z)/16:1(9Z)) (SMP20557); De Novo Triacylglycerol Biosynthesis TG(24:0/20:4(8Z,11Z,14Z,17Z)/18:1(11Z)) (SMP20558); De Novo Triacylglycerol Biosynthesis TG(24:0/20:4(8Z,11Z,14Z,17Z)/18:1(9Z)) (SMP20559); De Novo Triacylglycerol Biosynthesis TG(24:0/20:4(8Z,11Z,14Z,17Z)/18:2(9Z,12Z)) (SMP20564); De Novo Triacylglycerol Biosynthesis TG(24:0/20:4(8Z,11Z,14Z,17Z)/18:3(6Z,9Z,12Z)) (SMP20565); De Novo Triacylglycerol Biosynthesis TG(24:0/20:4(8Z,11Z,14Z,17Z)/18:3(9Z,12Z,15Z)) (SMP20570); De Novo Triacylglycerol Biosynthesis TG(24:0/20:4(8Z,11Z,14Z,17Z)/18:4(6Z,9Z,12Z,15Z)) (SMP20571); De Novo Triacylglycerol Biosynthesis TG(24:0/20:4(8Z,11Z,14Z,17Z)/20:1(11Z)) (SMP20560); De Novo Triacylglycerol Biosynthesis TG(24:0/20:4(8Z,11Z,14Z,17Z)/20:2(11Z,14Z)) (SMP37045); De Novo Triacylglycerol Biosynthesis TG(24:0/20:4(8Z,11Z,14Z,17Z)/20:3(5Z,8Z,11Z)) (SMP20561); De Novo Triacylglycerol Biosynthesis TG(24:0/20:4(8Z,11Z,14Z,17Z)/20:3(8Z,11Z,14Z)) (SMP37046); De Novo Triacylglycerol Biosynthesis TG(24:0/20:4(8Z,11Z,14Z,17Z)/20:4(5Z,8Z,11Z,14Z)) (SMP20566); De Novo Triacylglycerol Biosynthesis TG(24:0/20:4(8Z,11Z,14Z,17Z)/20:4(8Z,11Z,14Z,17Z)) (SMP20572); De Novo Triacylglycerol Biosynthesis TG(24:0/20:4(8Z,11Z,14Z,17Z)/20:5(5Z,8Z,11Z,14Z,17Z)) (SMP20573); De Novo Triacylglycerol Biosynthesis TG(24:0/20:4(8Z,11Z,14Z,17Z)/22:1(13Z)) (SMP20562); De Novo Triacylglycerol Biosynthesis TG(24:0/20:4(8Z,11Z,14Z,17Z)/22:2(13Z,16Z)) (SMP20567); De Novo Triacylglycerol Biosynthesis TG(24:0/20:4(8Z,11Z,14Z,17Z)/22:4(7Z,10Z,13Z,16Z)) (SMP20568); De Novo Triacylglycerol Biosynthesis TG(24:0/20:4(8Z,11Z,14Z,17Z)/22:5(4Z,7Z,10Z,13Z,16Z)) (SMP20569); De Novo Triacylglycerol Biosynthesis TG(24:0/20:4(8Z,11Z,14Z,17Z)/22:5(7Z,10Z,13Z,16Z,19Z)) (SMP20574); De Novo Triacylglycerol Biosynthesis TG(24:0/20:4(8Z,11Z,14Z,17Z)/22:6(4Z,7Z,10Z,13Z,16Z,19Z)) (SMP20575); De Novo Triacylglycerol Biosynthesis TG(24:0/20:4(8Z,11Z,14Z,17Z)/24:0) (SMP20555); De Novo Triacylglycerol Biosynthesis TG(24:0/20:4(8Z,11Z,14Z,17Z)/24:1(15Z)) (SMP20563); De Novo Triacylglycerol Biosynthesis TG(24:0/20:5(5Z,8Z,11Z,14Z,17Z)/14:1(9Z)) (SMP20577); De Novo Triacylglycerol Biosynthesis TG(24:0/20:5(5Z,8Z,11Z,14Z,17Z)/16:1(9Z)) (SMP20578); De Novo Triacylglycerol Biosynthesis TG(24:0/20:5(5Z,8Z,11Z,14Z,17Z)/18:1(11Z)) (SMP20579); De Novo Triacylglycerol Biosynthesis TG(24:0/20:5(5Z,8Z,11Z,14Z,17Z)/18:1(9Z)) (SMP20580); De Novo Triacylglycerol Biosynthesis TG(24:0/20:5(5Z,8Z,11Z,14Z,17Z)/18:2(9Z,12Z)) (SMP20585); De Novo Triacylglycerol Biosynthesis TG(24:0/20:5(5Z,8Z,11Z,14Z,17Z)/18:3(6Z,9Z,12Z)) (SMP20586); De Novo Triacylglycerol Biosynthesis TG(24:0/20:5(5Z,8Z,11Z,14Z,17Z)/18:3(9Z,12Z,15Z)) (SMP20591); De Novo Triacylglycerol Biosynthesis TG(24:0/20:5(5Z,8Z,11Z,14Z,17Z)/18:4(6Z,9Z,12Z,15Z)) (SMP20592); De Novo Triacylglycerol Biosynthesis TG(24:0/20:5(5Z,8Z,11Z,14Z,17Z)/20:1(11Z)) (SMP20581); De Novo Triacylglycerol Biosynthesis TG(24:0/20:5(5Z,8Z,11Z,14Z,17Z)/20:2(11Z,14Z)) (SMP37047); De Novo Triacylglycerol Biosynthesis TG(24:0/20:5(5Z,8Z,11Z,14Z,17Z)/20:3(5Z,8Z,11Z)) (SMP20582); De Novo Triacylglycerol Biosynthesis TG(24:0/20:5(5Z,8Z,11Z,14Z,17Z)/20:3(8Z,11Z,14Z)) (SMP37048); De Novo Triacylglycerol Biosynthesis TG(24:0/20:5(5Z,8Z,11Z,14Z,17Z)/20:4(5Z,8Z,11Z,14Z)) (SMP20587); De Novo Triacylglycerol Biosynthesis TG(24:0/20:5(5Z,8Z,11Z,14Z,17Z)/20:4(8Z,11Z,14Z,17Z)) (SMP20593); De Novo Triacylglycerol Biosynthesis TG(24:0/20:5(5Z,8Z,11Z,14Z,17Z)/20:5(5Z,8Z,11Z,14Z,17Z)) (SMP20594)